valproate beta-oxidation in an organism or community that the file does not name
Subsystem of filtered-Reactions.tbl (DriesClose/Validation-PaRMMoSaHN), a genome-scale metabolic model of an organism or community that the file does not name. It holds 19 reactions and 2 genes.

reaction | equation | compartment | EC | gene rule | PMID
rxn00598_c0: Succinyl-CoA:acetyl-CoA C-acyltransferase | CoA + 3-Oxoadipyl-CoA → Acetyl-CoA + Succinyl-CoA | cytosol | 2.3.1.9, 2.3.1.16 | MAHDIM_08525 or MAHDIM_10125 | -
rxn00676_c0: acetyl-CoA:propanoyl-CoA 2-C-acetyltransferase | Acetyl-CoA + Propionyl-CoA ⇌ CoA + 2-Methylacetoacetyl-CoA | cytosol | 2.3.1.9, 2.3.1.16 | MAHDIM_08525 or MAHDIM_10125 | -
rxn00874_c0: butanoyl-CoA:acetyl-CoA C-butanoyltransferase | Acetyl-CoA + Butyryl-CoA ⇌ CoA + 3-Oxohexanoyl-CoA | cytosol | 2.3.1.9, 2.3.1.16 | MAHDIM_08525 or MAHDIM_10125 | -
rxn02680_c0: Octanoyl-CoA:acetyl-CoA C-acyltransferase | Acetyl-CoA + Octanoyl-CoA ⇌ CoA + 3-Oxodecanoyl-CoA | cytosol | 2.3.1.9, 2.3.1.16 | MAHDIM_08525 or MAHDIM_10125 | -
rxn02804_c0: myristoyl-CoA:acetylCoA C-myristoyltransferase | Acetyl-CoA + Myristoyl-CoA ⇌ CoA + 3-Oxopalmitoyl-CoA | cytosol | 2.3.1.9, 2.3.1.16 | MAHDIM_08525 or MAHDIM_10125 | -
rxn03243_c0: Decanoyl-CoA:acetyl-CoA C-acyltransferase | Acetyl-CoA + Decanoyl-CoA ⇌ CoA + 3-Oxododecanoyl-CoA | cytosol | 2.3.1.9, 2.3.1.16 | MAHDIM_08525 or MAHDIM_10125 | -
rxn03248_c0: Hexanoyl-CoA:acetyl-CoA C-acyltransferase | Acetyl-CoA + Hexanoyl-CoA ⇌ CoA + 3-Oxooctanoyl-CoA | cytosol | 2.3.1.9, 2.3.1.16 | MAHDIM_08525 or MAHDIM_10125 | -
rxn03796_c0: rxn03796 | CoA + Benzoyl acetyl-CoA ⇌ H+ + Acetyl-CoA + Benzoyl-CoA | cytosol | 2.3.1.9, 2.3.1.16 | MAHDIM_08525 or MAHDIM_10125 | -
rxn05831_c0: Acyl-CoA:acetyl-CoA C-acyltransferase | Acetyl-CoA + Acyl-CoA ⇌ CoA + 3-Oxoacyl-CoA | cytosol | 2.3.1.9, 2.3.1.16 | MAHDIM_08525 or MAHDIM_10125 | -
rxn06510_c0: Lauroyl-CoA:acetyl-CoA C-acyltransferase | Acetyl-CoA + Lauroyl-CoA ⇌ CoA + 3-Oxotetradecanoyl-CoA | cytosol | 2.3.1.9, 2.3.1.16 | MAHDIM_08525 or MAHDIM_10125 | -
rxn07681_c0: rxn07681 | Acetyl-CoA + OPC6-CoA ⇌ CoA + 3-Oxo-OPC8-CoA | cytosol | 2.3.1.9, 2.3.1.16 | MAHDIM_08525 or MAHDIM_10125 | -
rxn07685_c0: rxn07685 | Acetyl-CoA + OPC4-CoA ⇌ CoA + 3-Oxo-OPC6-CoA | cytosol | 2.3.1.9, 2.3.1.16 | MAHDIM_08525 or MAHDIM_10125 | -
rxn07689_c0: rxn07689 | Acetyl-CoA + (+)-7-Isojasmonic acid CoA ⇌ CoA + 3-Oxo-OPC4-CoA | cytosol | 2.3.1.9, 2.3.1.16 | MAHDIM_08525 or MAHDIM_10125 | -
rxn07727_c0: rxn07727 | Acetyl-CoA + (4Z,7Z,10Z,13Z,16Z,19Z)-Docosahexaenoyl-CoA ⇌ CoA + (6Z,9Z,12Z,15Z,18Z,21Z)-3-Oxotetracosahexa-6,9,12,15,18,21-enoyl-CoA | cytosol | 2.3.1.9, 2.3.1.16 | MAHDIM_08525 or MAHDIM_10125 | -
rxn07743_c0: rxn07743 | Acetyl-CoA + (4Z,7Z,10Z,13Z,16Z)-Docosapentaenoyl-CoA ⇌ CoA + (6Z,9Z,12Z,15Z,18Z)-3-Oxotetracosapenta-6,9,12,15,18-enoyl-CoA | cytosol | 2.3.1.9, 2.3.1.16 | MAHDIM_08525 or MAHDIM_10125 | -
rxn07880_c0: 7-methyl-3-oxo-6-octenoyl-CoA:acetyl-CoA C-acyltransferase | CoA + 7-Methyl-3-oxo-6-octenoyl-CoA ⇌ Acetyl-CoA + 5-Methylhex-4-enoyl-CoA | cytosol | 2.3.1.9, 2.3.1.16 | MAHDIM_08525 or MAHDIM_10125 | -
rxn07884_c0: 3-methylcrotonyl-CoA:acetyl-CoA C-acyltransferase | CoA + 5-Methyl-3-oxo-4-hexenoyl-CoA ⇌ H+ + Acetyl-CoA + Dimethylacryloyl-CoA | cytosol | 2.3.1.9, 2.3.1.16 | MAHDIM_08525 or MAHDIM_10125 | -
rxn03288_c0: acetyl-CoA C-acyltransferase, putative / 3-ketoacyl-CoA thiolase, putative | CoA + 3alpha,7alpha-Dihydroxy-5beta-24-oxocholestanoyl-CoA → Propionyl-CoA + Chenodeoxyglycocholoyl-CoA | cytosol | 2.3.1.9, 2.3.1.16 | MAHDIM_08525 or MAHDIM_10125 | -
rxn08767_c0: 3-ketoacyl-CoA thiolase | CoA + 3-Oxostearoyl-CoA → H+ + Acetyl-CoA + Palmitoyl-CoA | cytosol | 2.3.1.9, 2.3.1.16 | MAHDIM_08525 or MAHDIM_10125 | -

Genes: MAHDIM_08525, MAHDIM_10125